AGORA2 Escherichia coli KTE60: Galactose metabolism
Organism: Escherichia coli KTE60
15 reactions and 24 genes.

- 6-Phospho-D-galactose ⇌ D-Tagatose 6-phosphate in the cytosol. galactose-6-phosphate isomerase (EC 5.3.1.26), encoded by A1SS_RS20790 or WP_000151731.1. MetaNetX MNXR55526.
- Galactitol 1-phosphate + Nicotinamide adenine dinucleotide ⇌ proton + Nicotinamide adenine dinucleotide - reduced + D-Tagatose 6-phosphate in the cytosol. Galactitol-1-phosphate dehydrogenase (EC 1.1.1.251), encoded by (A1SS_RS19570 or WP_000844230.1) or (A1SS_RS19570 or WP_000844230.1). MetaNetX MNXR2713.
- D-Galactonate → 2-Dehydro-3-deoxy-D-galactonate + Water in the cytosol. galactonate dehydratase (EC 4.2.1.6), encoded by A1SS_RS11785 or A1SS_RS11785. MetaNetX MNXR2500.
- 2-Dehydro-3-deoxy-D-galactonate + ATP → 2-Dehydro-3-deoxy-D-galactonate 6-phosphate + ADP + proton in the cytosol. 2-dehydro-3-deoxygalactonokinase (EC 2.7.1.58), encoded by A1SS_RS11775 or A1SS_RS11030. MetaNetX MNXR33792.
- 2-Dehydro-3-deoxy-D-galactonate 6-phosphate ⇌ Glyceraldehyde 3-phosphate + Pyruvate in the cytosol. 2-dehydro-3-deoxy-6-phosphogalactonate aldolase (EC 4.1.2.21), encoded by (A1SS_RS11780 or A1SS_RS11035) or A1SS_RS15015. MetaNetX MNXR55208.
- D-Tagatose 1,6-biphosphate ⇌ Dihydroxyacetone phosphate + Glyceraldehyde 3-phosphate in the cytosol. Tagatose-bisphosphate aldolase (EC 4.1.2.40), encoded by A1SS_RS14655. MetaNetX MNXR51075.
- Galactitol 1-phosphate + Nicotinamide adenine dinucleotide ⇌ L-Tagatose 6-phosphate + Nicotinamide adenine dinucleotide - reduced in the cytosol. galactitol-1-phosphate:NAD+ oxidoreductase, encoded by WP_000844230.1 or A1SS_RS19570.
- 3-Ketolactose + Water ⇌ 3-Keto-beta-D-galactose + beta D-glucose in the cytosol. 3-Ketolactose galactohydrolase, encoded by A1SS_RS08685 or WP_000177874.1.
- Water + Lactose → D-Galactose + D-glucose in the cytosol. b-galactosidase (EC 3.2.1.23), encoded by (A1SS_RS08685 or WP_000177874.1) or (WP_000177874.1 or A1SS_RS08685). MetaNetX MNXR93705.
- ATP + D-Galactose → ADP + D-galactopyranose 1-phosphate + proton in the cytosol. Galactokinase (EC 2.7.1.6), encoded by A1SS_RS07015 or WP_000053414.1. MetaNetX MNXR32659.
- D-galactopyranose 1-phosphate + proton + UTP ⇌ Diphosphate + UDP-D-galactose(2-) in the cytosol. Galactose-1-Phosphate Uridylyltransferase (EC 2.7.7.10, 2.7.7.64), encoded by A1SS_RS07010 or WP_000191503.1. Rhea 14212; KEGG R00502; MetaNetX MNXR100014.
- UDPglucose ⇌ UDP-D-galactose(2-) in the cytosol. UDPglucose 4-Epimerase (EC 5.1.3.2), encoded by WP_001265443.1 or A1SS_RS07005. KEGG R00291; MetaNetX MNXR105057.
- D-galactopyranose 1-phosphate + UDPglucose ⇌ D-Glucose 1-phosphate + UDP-D-galactose(2-) in the cytosol. UDPglucose-Hexose-1-Phosphate Uridylyltransferase (EC 2.7.7.12), no gene assigned. KEGG R00955; MetaNetX MNXR105090.
- D-Glucose 1-phosphate + proton + UTP ⇌ Diphosphate + UDPglucose in the cytosol. UTP-Glucose-1-Phosphate Uridylyltransferase (EC 2.7.7.9), encoded by WP_000718995.1 or WP_000183060.1 or A1SS_RS04065 or A1SS_RS19800. MetaNetX MNXR69105.
- 1,4-Lactone + Water ⇌ 4-Hydroxyacid + proton in the cytosol. 1,4-Lactone hydroxyacylhydrolase, encoded by WP_000635528.1.